Amino Acid Metabolism in an organism or community that the file does not name
Subsystem of iCTH728 (maranasgroup/iCTH669), a genome-scale metabolic model of an organism or community that the file does not name. It holds 4 reactions and 6 genes.
The model file names no subsystems; reactions are grouped by the subsystem or pathway that their identifiers have in BiGG, VMH, KEGG or MetaCyc, so a group may be only a fragment of its pathway.

1. LL-diaminopimelate aminotransferase (LDAPAT), EC 2.6.1.83
   LL 2 6 Diaminopimelate c + 2 Oxoglutarate c <-> L Glutamate c + H2O_c + H plus c + tetrahydrodipicolinate_c  (cytosol)
   Genes: CLO1313_RS03360_CDS_1

2. Ornithine transacetylase (ORNTAC), EC 2.3.1.35
   N Acetylornithine c + L Glutamate c <-> N Acetyl L glutamate c + Ornithine_c  (cytosol)
   Genes: CLO1313_RS10900_CDS_1

3. 3-methylmalate hydratase (CITCIb), EC 4.2.1.35
   Citraconate_c + H2O_c <-> D erythro 3 Methylmalate c  (cytosol)
   Genes: CLO1313_RS14655_CDS_1 or CLO1313_RS14650_CDS_1

4. Citramalate synthase (CITMS), EC 2.3.1.182
   Acetyl CoA c + H2O_c + Pyruvate_c -> Citramalate_c + CoA_c + H plus c  (cytosol)
   Genes: CLO1313_RS04395_CDS_1 or CLO1313_RS00545_CDS_1